# Ribosome - Methanothermobacter sp. EMTCatA1
KEGG pathway mete03010
Organism: Methanothermobacter sp. EMTCatA1 (Prokaryotes > Archaea > Methanobacteriota > Methanothermobacter)
Projected from a reference pathway through KEGG orthologs, so not all of it need apply to this organism.
Class: Genetic Information Processing > Translation

Genes:
tca_01699: 16S ribosomal RNA [K01977]
tca_01823: 16S ribosomal RNA [K01977]
tca_01701: 23S ribosomal RNA [K01980]
tca_01825: 23S ribosomal RNA [K01980]
tca_01702: 5S ribosomal RNA [K01985]
tca_01826: 5S ribosomal RNA [K01985]
tca_01542: hypothetical protein [K02984]
tca_00015: hypothetical protein [K02987]
tca_00240: hypothetical protein [K02991]
tca_00188: hypothetical protein [K02995]
tca_00770: hypothetical protein [K02962]
tca_01565: hypothetical protein [K02966]
tca_00247: hypothetical protein [K02974]
tca_01263: hypothetical protein [K02978]
tca_00248: hypothetical protein [K02977]
tca_00236: hypothetical protein [K02979]
rpsB (tca_00044): 30S ribosomal protein S2 [K02967]
rpsC (tca_00008): 30S ribosomal protein S3 [K02982]
rpsD (tca_00035): 30S ribosomal protein S4 [K02986]
rpsE (tca_00023): 30S ribosomal protein S5 [K02988]
rpsG (tca_01020): 30S ribosomal protein S7 [K02992]
rpsH (tca_00018): 30S ribosomal protein S8 [K02994]
rpsI (tca_00040): 30S ribosomal protein S9 [K02996]
rpsJ (tca_01023): 30S ribosomal protein S10 [K02946]
rpsK (tca_00036): 30S ribosomal protein S11 [K02948]
rpsL (tca_01019): 30S ribosomal protein S12 [K02950]
rpsM (tca_00034): 30S ribosomal protein S13 [K02952]
tca_00017: hypothetical protein [K02954]
tca_01374: hypothetical protein [K02956]
rpsQ (tca_00012): 30S ribosomal protein S17 [K02961]
rpsS (tca_00006): 30S ribosomal protein S19 [K02965]
tca_00003: hypothetical protein [K02930]
tca_00235: Putative ribosomal protein L7Ae-like protein [K02936]
rplP (tca_01074): 50S ribosomal protein L16 [K02866]
tca_00031: hypothetical protein [K02875]
tca_00664: hypothetical protein [K02877]
rplO_2 (tca_00038): 50S ribosomal protein L15 [K02883]
tca_01559: hypothetical protein [K02944]
tca_00021: hypothetical protein [K02885]
tca_01277: hypothetical protein [K02889]
tca_00237: hypothetical protein [K02896]
tca_01017: hypothetical protein [K02908]
tca_01561: hypothetical protein [K02910]
tca_00020: hypothetical protein [K02912]
tca_00029: hypothetical protein [K02915]
tca_00618: hypothetical protein [K02922]
tca_00655: hypothetical protein [K02921]
tca_01562: hypothetical protein [K02924]
tca_00525: hypothetical protein [K02927]
tca_01264: hypothetical protein [K02929]
rplA (tca_01627): 50S ribosomal protein L1 [K02863]
rplB (tca_00005): 50S ribosomal protein L2 [K02886]
rplC (tca_00002): 50S ribosomal protein L3 [K02906]
rplE (tca_00016): 50S ribosomal protein L5 [K02931]
rplF (tca_00019): 50S ribosomal protein L6 [K02933]
rplJ (tca_01628): 50S ribosomal protein L10 [K02864]
rplK (tca_01626): 50S ribosomal protein L11 [K02867]
tca_01629: hypothetical protein [K02869]
rplM (tca_00039): 50S ribosomal protein L13 [K02871]
rplN (tca_00013): 50S ribosomal protein L14 [K02874]
rplO_1 (tca_00025): 50S ribosomal protein L15 [K02876]
tca_00022: hypothetical protein [K02881]
rplV (tca_00007): 50S ribosomal protein L22 [K02890]
rplW (tca_00004): 50S ribosomal protein L23 [K02892]
tca_00014: hypothetical protein [K02895]
rpmC (tca_00009): 50S ribosomal protein L29 [K02904]
tca_00024: hypothetical protein [K02907]
